De Novo Triacylglycerol Biosynthesis TG(22:1(13Z)/16:0/18:2(9Z,12Z)) (PW173922)

Organism: Rattus norvegicus
Category: Metabolic
Propagated by homology from PW024304

Description
A triglyceride (TG, triacylglycerol, TAG, or triacylglyceride) is an ester derived from glycerol and three fatty acids. Triglycerides are the main constituents of body fat in humans and other animals, as well as vegetable fat. They are also present in the blood to enable the bidirectional transference of adipose fat and blood glucose from the liver, and are a major component of human skin oils. (Wikipedia) De novo biosynthesis of triglycerides is also known as the phosphatidic acid pathway, and it is mainly associated with the liver and adipose tissue. All membrane-localized enzymes are coloured dark green in the image. First, dihydroxyacetone phosphate (or glycerone phosphate) from glycolysis is used by the cytosolic enzyme glycerol-3-phosphate dehydrogenase [NAD(+)] to synthesize sn-glycerol 3-phosphate. Second, the mitochondrial outer membrane enzyme glycerol-3-phosphate acyltransferase esterifies an acyl-group to the sn-1 position of sn-glycerol 3-phosphate to form 1-acyl-sn-glycerol 3-phosphate (lysophosphatidic acid or LPA). The next three steps are localized to the endoplasmic reticulum membrane. The enzyme 1-acyl-sn-glycerol-3-phosphate acyltransferase converts LPA into phosphatidic acid (1,2-diacyl-sn-glycerol 3-phosphate) by esterifying an acyl-group to the sn-2 position of the glycerol backbone. Next, magnesium-dependent phosphatidate phosphatase catalyzes the conversion of phosphatidic acid into diacylglycerol. Last, the enzyme diacylglycerol O-acyltransferase synthesizes triacylglycerol from diacylglycerol and a fatty acyl-CoA.

Reactions among these elements
1. PA(22:1(13Z)/16:0) + Water => DG(22:1(13Z)/16:0/0:0) + Phosphate; catalysed by Phosphatidate phosphatase
2. DG(22:1(13Z)/16:0/0:0) + Linoleoyl-CoA => TG(22:1(13Z)/16:0/18:2(9Z,12Z)) + Coenzyme A; catalysed by Diacylglycerol O-acyltransferase
3. Dihydroxyacetone phosphate + NADH => Glycerol 3-phosphate + NAD; catalysed by Glycerol-3-phosphate dehydrogenase [NAD(+)], cytoplasmic
4. Erucoyl-CoA + Glycerol 3-phosphate => Coenzyme A + LysoPA(22:1(13Z)/0:0); catalysed by Glycerol-3-phosphate acyltransferase (Gpat2)

Proteins
Glycerol-3-phosphate dehydrogenase [NAD(+)], cytoplasmic (Gpd1, Q5I0F4)

Metabolites
Coenzyme A; DG(22:1(13Z)/16:0/0:0); Dihydroxyacetone phosphate; Erucoyl-CoA; Glycerol 3-phosphate; Hydrogen Ion; Linoleoyl-CoA; LysoPA(22:1(13Z)/0:0); NAD; NADH; PA(22:1(13Z)/16:0); Phosphate; TG(22:1(13Z)/16:0/18:2(9Z,12Z)); Water